Tyrosine metabolism in Kocuria palustris MU14 1
Subsystem of EMBL GEMs Kocuria palustris MU14 1, a genome-scale metabolic model of Kocuria palustris MU14 1. It holds 3 reactions and 1 gene.
The model file names no subsystems; reactions are grouped by the subsystem or pathway that their identifiers have in BiGG, VMH, KEGG or MetaCyc, so a group may be only a fragment of its pathway.

- H2O + NAD+ + 2-Hydroxy-5-carboxymethylmuconate-Semialdehyde -> 2 H+ + NADH + 5-Carboxymethyl-2-hydroxymuconate in the cytosol. 4 carboxy 2 hydroxymuconate 6 semialdehyde dehydrogenase (EC 1.2.1.60), no gene assigned.
- 5-Carboxymethyl-2-hydroxymuconate -> 5-Carboxy-2-oxohept-3-enedioate in the cytosol. 5 carboxymethyl 2 hydroxymuconate delta isomerase (EC 5.3.3.10), no gene assigned.
- 2-Hydroxyhepta-2-4-dienedioate <-> 2-Oxohept-3-ene-1,7-dioate in the cytosol. 2-hydroxyhepta-2,4-diene-1,7-dioate isomerase, encoded by JOE55_RS11850 [WP_024290749_1].